bin_145 (David-Lee86/min-com-choc): coenzyme A biosynthesis I (prokaryotic)
Organism: an organism or community that the file does not name
4 reactions and 3 genes.

1. phosphopantothenate-cysteine ligase (P-PANTOCYSLIG-RXN)
   (R)-4'-phosphopantothenate + L-cysteine + CTP => (R)-4'-phosphopantothenoyl-L-cysteine + diphosphate + CMP + H+  (cytosol)
   Genes: bin_145_contig5_14186_15088_-

2. N-[(R)-4'-Phosphopantothenoyl]-L-cysteine carboxy-lyase (P-PANTOCYSDECARB-RXN)
   H+ + (R)-4'-phosphopantothenoyl-L-cysteine => 4'-phosphopantetheine + CO2  (cytosol)
   Genes: bin_145_contig5_14186_15088_-

3. ATP:pantetheine-4'-phosphate adenylyltransferase (PANTEPADENYLYLTRAN-RXN)
   H+ + 4'-phosphopantetheine + ATP => 3'-dephospho-CoA + diphosphate  (cytosol)
   Genes: bin_145_contig5_17550_18035_-

4. ATP:dephospho-CoA 3'-phosphotransferase (DEPHOSPHOCOAKIN-RXN)
   3'-dephospho-CoA + ATP => CoA + ADP + H+  (cytosol)
   Genes: bin_145_contig25_58021_58593_+

Genes: bin_145_contig25_58021_58593_+, bin_145_contig5_17550_18035_-, bin_145_contig5_14186_15088_-